One subsystem of SRR9274662.asm1 (Gibbons-Lab/2021_microbiome_course_data), a genome-scale metabolic model of an organism or community that the file does not name: 4 reactions and 4 genes.
The model file names no subsystems; reactions are grouped by the subsystem or pathway that their identifiers have in BiGG, VMH, KEGG or MetaCyc, so a group may be only a fragment of its pathway.

1. Malic enzyme (NAD), EC 1.1.1.38, 1.1.1.39
   L-Malate + NAD+ → CO2 + NADH + Pyruvate  (cytosol)
   Genes: k141_105_174

2. Malic enzyme (NADP), EC 1.1.1.40
   L-Malate + NADP+ → CO2 + NADPH + Pyruvate  (cytosol)
   Genes: k141_105_174

3. Inorganic diphosphatase, EC 3.6.1.1
   H2O + Diphosphate → H+ + 2 Phosphate  (cytosol)
   Genes: k141_105_216 or k141_40_19

4. Phosphoenolpyruvate carboxykinase, EC 4.1.1.49
   ATP + Oxaloacetate → ADP + CO2 + Phosphoenolpyruvate  (cytosol)
   Genes: k141_94_40

Subsystem: Anaplerotic Reactions